Pathway: Biosynthesis of secondary metabolites - Cereibacter sphaeroides 2.4.1 (part 2 of 3)
KEGG pathway rsp01110
Organism: Cereibacter sphaeroides 2.4.1 (Prokaryotes > Bacteria > Alphaproteobacteria > Cereibacter)
Projected from a reference pathway through KEGG orthologs, so not all of it need apply to this organism.

Lysine biosynthesis, DAP aminotransferase pathway, aspartate => lysine (module M00527, partly present)
Step 7: meso-2,6-Diaminoheptanedioate <=> L-Lysine. meso-2,6-Diaminoheptanedioate <=> L-Lysine + CO2 (R00451, EC 4.1.1.20). Catalysed by diaminopimelate decarboxylase: lysA (RSP_0729).

Ubiquinone biosynthesis, O2-independent, prokaryotes, chorismate (+ polyprenyl-PP) => ubiquinol (module M00989, partly present)
Step 1: Chorismate <=> 4-Hydroxybenzoate. Reaction R01302. No gene is listed for this step.
Step 2: 4-Hydroxybenzoate + all-trans-Polyprenyl diphosphate <=> 4-Hydroxy-3-polyprenylbenzoate. all-trans-Polyprenyl diphosphate + 4-Hydroxybenzoate <=> 4-Hydroxy-3-polyprenylbenzoate + Diphosphate (R05000, EC 2.5.1.39). Catalysed by 4-hydroxybenzoate polyprenyltransferase: RSP_1008.
Step 3: 4-Hydroxy-3-polyprenylbenzoate <=> 2-Polyprenylphenol. 2-Polyprenylphenol + CO2 <=> 4-Hydroxy-3-polyprenylbenzoate (R04985, EC 4.1.1.98). Catalysed by 4-hydroxy-3-polyprenylbenzoate decarboxylase: ubiD (RSP_0467); flavin prenyltransferase: RSP_0468.
Step 4: 2-Polyprenylphenol <=> 2-Polyprenyl-6-hydroxyphenol. 2-Polyprenylphenol + Prephenate + Acceptor <=> 2-Polyprenyl-6-hydroxyphenol + Phenylpyruvate + CO2 + Reduced acceptor (R13439, EC 1.97.1.15). Catalysed by 2-(all-trans-polyprenyl)phenol 6-hydroxylase (prephenate) UbiU: RSP_0465; 2-(all-trans-polyprenyl)phenol 6-hydroxylase (prephenate) UbiV: RSP_0464.
Step 5: 2-Polyprenyl-6-hydroxyphenol <=> 2-Polyprenyl-6-methoxyphenol. 2-Polyprenyl-6-hydroxyphenol + S-Adenosyl-L-methionine <=> 2-Polyprenyl-6-methoxyphenol + S-Adenosyl-L-homocysteine (R08769, EC 2.1.1.222). Catalysed by 2-polyprenyl-6-hydroxyphenyl methylase / 3-demethylubiquinone-9 3-methyltransferase: ubiG (RSP_1175).
Step 6: 2-Polyprenyl-6-methoxyphenol <=> 2-Methoxy-6-all-trans-polyprenyl-1,4-benzoquinol. 2-Polyprenyl-6-methoxyphenol + Prephenate + Acceptor <=> 2-Methoxy-6-all-trans-polyprenyl-1,4-benzoquinol + Phenylpyruvate + CO2 + Reduced acceptor (R13440, EC 1.97.1.15). Catalysed by 2-(all-trans-polyprenyl)phenol 6-hydroxylase (prephenate) UbiU: RSP_0465; 2-(all-trans-polyprenyl)phenol 6-hydroxylase (prephenate) UbiV: RSP_0464.
Step 7: 2-Methoxy-6-all-trans-polyprenyl-1,4-benzoquinol <=> 5-Methoxy-2-methyl-3-(all-trans-polyprenyl)benzene-1,4-diol. S-Adenosyl-L-methionine + 2-Methoxy-6-all-trans-polyprenyl-1,4-benzoquinol <=> S-Adenosyl-L-homocysteine + 5-Methoxy-2-methyl-3-(all-trans-polyprenyl)benzene-1,4-diol (R09737, EC 2.1.1.201). Catalysed by demethylmenaquinone methyltransferase / 2-methoxy-6-polyprenyl-1,4-benzoquinol methylase: ubiE (RSP_1338).
Step 8: 5-Methoxy-2-methyl-3-(all-trans-polyprenyl)benzene-1,4-diol <=> 3-Demethylubiquinol. 5-Methoxy-2-methyl-3-(all-trans-polyprenyl)benzene-1,4-diol + Prephenate + Acceptor <=> 3-Demethylubiquinol + Phenylpyruvate + CO2 + Reduced acceptor (R13441, EC 1.97.1.15). Catalysed by 2-(all-trans-polyprenyl)phenol 6-hydroxylase (prephenate) UbiU: RSP_0465; 2-(all-trans-polyprenyl)phenol 6-hydroxylase (prephenate) UbiV: RSP_0464.
Step 9: 3-Demethylubiquinol <=> Ubiquinol. S-Adenosyl-L-methionine + 3-Demethylubiquinol <=> S-Adenosyl-L-homocysteine + Ubiquinol (R12657, EC 2.1.1.64). Catalysed by 2-polyprenyl-6-hydroxyphenyl methylase / 3-demethylubiquinone-9 3-methyltransferase: ubiG.

Glyoxylate cycle (module M00012, partly present)
Step 1: Acetyl-CoA + Oxaloacetate <=> Citrate. Citrate + CoA <=> Acetyl-CoA + H2O + Oxaloacetate (R00351, EC 2.3.3.1). Catalysed by citrate synthase: gltA (RSP_1994).
Step 2: Citrate <=> cis-Aconitate. Citrate <=> cis-Aconitate + H2O (R01325, EC 4.2.1.3). Catalysed by aconitate hydratase A / 2-methylisocitrate dehydratase: RSP_1806.
Step 3: cis-Aconitate <=> Isocitrate. Isocitrate <=> cis-Aconitate + H2O (R01900, EC 4.2.1.3). Catalysed by aconitate hydratase A / 2-methylisocitrate dehydratase: RSP_1806.
Step 4: Isocitrate <=> Glyoxylate. Reaction R00479. No gene is listed for this step.
Step 5: Acetyl-CoA + Glyoxylate <=> (S)-Malate. (S)-Malate + CoA <=> Acetyl-CoA + H2O + Glyoxylate (R00472, EC 2.3.3.9). Catalysed by malate synthase: glcB (RSP_1980).
Step 6: (S)-Malate <=> Oxaloacetate. (S)-Malate + NAD+ <=> Oxaloacetate + NADH + H+ (R00342, EC 1.1.1.37). Catalysed by malate dehydrogenase: mdh (RSP_0968).

Threonine biosynthesis, aspartate => homoserine => threonine (module M00018, partly present)
Step 1: L-Aspartate <=> 4-Phospho-L-aspartate. Reaction R00480 (RSP_1849), as in step 1 of module M00527.
Step 2: 4-Phospho-L-aspartate <=> L-Aspartate 4-semialdehyde. Reaction R02291 (asd), as in step 2 of module M00527.
Step 3: L-Aspartate 4-semialdehyde <=> L-Homoserine. L-Homoserine + NAD+ <=> L-Aspartate 4-semialdehyde + NADH + H+ (R01773, EC 1.1.1.3). Catalysed by homoserine dehydrogenase: RSP_0403. Alternatively: L-Homoserine + NADP+ <=> L-Aspartate 4-semialdehyde + NADPH + H+ (R01775, EC 1.1.1.3). Catalysed by homoserine dehydrogenase: RSP_0403.
Step 4: L-Homoserine <=> O-Phospho-L-homoserine. Reaction R01771. No gene is listed for this step.
Step 5: O-Phospho-L-homoserine <=> L-Threonine. O-Phospho-L-homoserine + H2O <=> L-Threonine + Orthophosphate (R01466, EC 4.2.3.1). Catalysed by threonine synthase: thrC (RSP_1831).

Ornithine-ammonia cycle (module M00978, partly present)
Step 1: Ammonia <=> L-Glutamine. ATP + L-Glutamate + Ammonia <=> ADP + Orthophosphate + L-Glutamine (R00253, EC 6.3.1.2). Catalysed by glutamine synthetase: glnA1 (RSP_0147), RSP_0375, RSP_0377, RSP_1568, glnA (RSP_2319).
Step 2: L-Glutamine <=> Carbamoyl phosphate. 2 ATP + L-Glutamine + HCO3- + H2O <=> 2 ADP + Orthophosphate + L-Glutamate + Carbamoyl phosphate (R00575, EC 6.3.5.5). Catalysed by carbamoyl-phosphate synthase large subunit: carB (RSP_0818); carbamoyl-phosphate synthase small subunit: carA (RSP_1874).
Step 3: Carbamoyl phosphate <=> L-Citrulline. Carbamoyl phosphate + L-Ornithine <=> Orthophosphate + L-Citrulline (R01398, EC 2.1.3.3). Catalysed by ornithine carbamoyltransferase: argF (RSP_2009).
Step 4: L-Citrulline <=> N-(L-Arginino)succinate. ATP + L-Citrulline + L-Aspartate <=> AMP + Diphosphate + N-(L-Arginino)succinate (R01954, EC 6.3.4.5). Catalysed by argininosuccinate synthase: argG (RSP_1212).
Step 5: N-(L-Arginino)succinate <=> L-Arginine. N-(L-Arginino)succinate <=> Fumarate + L-Arginine (R01086, EC 4.3.2.1). Catalysed by argininosuccinate lyase: RSP_0726, RSP_3955.
Step 6: L-Arginine <=> CO2 + Ammonia. Reaction R13308. No gene is listed for this step.

Pantothenate biosynthesis, valine/L-aspartate => pantothenate (module M00119, partly present)
Step 1: L-Valine <=> 3-Methyl-2-oxobutanoic acid. Reaction R01214 (ilvE1, ilvE2, ilvE), as in step 5 of module M00019.
Step 2: 3-Methyl-2-oxobutanoic acid <=> 2-Dehydropantoate. 5,10-Methylenetetrahydrofolate + 3-Methyl-2-oxobutanoic acid + H2O <=> Tetrahydrofolate + 2-Dehydropantoate (R01226, EC 2.1.2.11). Catalysed by 3-methyl-2-oxobutanoate hydroxymethyltransferase: panB (RSP_1756).
Step 3: 2-Dehydropantoate <=> (R)-Pantoate. (R)-Pantoate + NADP+ <=> 2-Dehydropantoate + NADPH + H+ (R02472, EC 1.1.1.169). Catalysed by 2-dehydropantoate 2-reductase: RSP_1558.
Step 4: New starting compound: L-Aspartate <=> beta-Alanine. Reaction R00489. No gene is listed for this step.
Step 5: (R)-Pantoate + beta-Alanine <=> Pantothenate. ATP + (R)-Pantoate + beta-Alanine <=> AMP + Diphosphate + Pantothenate (R02473, EC 6.3.2.1). Catalysed by pantoate--beta-alanine ligase: panC (RSP_1757).

Further reactions
* Acetyl-CoA <=> Acetoacetyl-CoA. 2 Acetyl-CoA <=> CoA + Acetoacetyl-CoA (R00238, EC 2.3.1.9). Catalysed by acetyl-CoA C-acetyltransferase: RSP_0745, RSP_1354, RSP_2197, RSP_3184.
* trans-Anhydromevalonate 5-phosphate <=> Isopentenyl phosphate. trans-Anhydromevalonate 5-phosphate <=> Isopentenyl phosphate + CO2 (R12895, EC 4.1.1.126). Catalysed by flavin prenyltransferase: RSP_0468.
* Demethylmenaquinol <=> Menaquinol. Demethylmenaquinol + S-Adenosyl-L-methionine <=> Menaquinol + S-Adenosyl-L-homocysteine (R09736, EC 2.1.1.163). Catalysed by demethylmenaquinone methyltransferase / 2-methoxy-6-polyprenyl-1,4-benzoquinol methylase: ubiE.
* 2-Polyprenyl-6-methoxyphenol <=> 2-Methoxy-6-all-trans-polyprenyl-1,4-benzoquinol. 2-Polyprenyl-6-methoxyphenol + Oxygen <=> 2-Methoxy-6-all-trans-polyprenyl-1,4-benzoquinol + H2O (R12658, EC 1.14.13.-). Catalysed by 2-octaprenyl-6-methoxyphenol hydroxylase: RSP_1492, RSP_1869.
* 3,4-Dihydroxy-L-phenylalanine <=> 4,5-seco-Dopa. 3,4-Dihydroxy-L-phenylalanine + Oxygen <=> 4,5-seco-Dopa (R08836, EC 1.13.11.-). Catalysed by 4,5-DOPA dioxygenase extradiol: RSP_3123.
* D-Fructose 6-phosphate <=> D-Mannose 6-phosphate. D-Mannose 6-phosphate <=> D-Fructose 6-phosphate (R00772, EC 5.3.1.8). Catalysed by mannose-1-phosphate guanylyltransferase / mannose-6-phosphate isomerase: xanB (RSP_0834), xanB (RSP_4053).
* D-Mannose 6-phosphate <=> D-Mannose 1-phosphate (R01818, EC 5.4.2.8). Catalysed by phosphomannomutase: manB (RSP_0835), noeK (RSP_4052).
* D-Mannose 1-phosphate <=> GDP-mannose. GTP + D-Mannose 1-phosphate <=> Diphosphate + GDP-mannose (R00885, EC 2.7.7.13). Catalysed by mannose-1-phosphate guanylyltransferase / mannose-6-phosphate isomerase: xanB.
* L-Galactose <=> L-Galactono-1,4-lactone. L-Galactose + NAD+ <=> L-Galactono-1,4-lactone + NADH + H+ (R07675, EC 1.1.1.122). Catalysed by D-threo-aldose 1-dehydrogenase: RSP_0351.
* Glycine <=> 5-Aminolevulinate. Succinyl-CoA + Glycine <=> 5-Aminolevulinate + CoA + CO2 (R00830, EC 2.3.1.37). Catalysed by 5-aminolevulinate synthase: hemA (RSP_2984), hemT (RSP_3028).
* Uroporphyrinogen III <=> Precorrin 2. 2 S-Adenosyl-L-methionine + Uroporphyrinogen III <=> 2 S-Adenosyl-L-homocysteine + Precorrin 2 (R03194, EC 2.1.1.107). Catalysed by uroporphyrin-III C-methyltransferase: RSP_1944, cobA (RSP_2820).
* Anthraniloyl-CoA <=> 2-Methylquinolin-4-ol. Anthraniloyl-CoA + 2 Malonyl-CoA <=> 2-Methylquinolin-4-ol + 3 CO2 + 3 CoA (R12049, EC 2.3.1.-). Catalysed by acyl carrier protein: RSP_1534, acpP (RSP_2463), acpP1 (RSP_2776).
* Indoleglycerol phosphate <=> Indole. Indoleglycerol phosphate <=> Indole + D-Glyceraldehyde 3-phosphate (R02340, EC 4.2.1.20). Catalysed by tryptophan synthase alpha chain: trpA; tryptophan synthase beta chain: trpB, RSP_3585.
* L-Methionine <=> S-Adenosyl-L-methionine. Orthophosphate + Diphosphate + S-Adenosyl-L-methionine <=> ATP + L-Methionine + H2O (R00177, EC 2.5.1.6). Catalysed by S-adenosylmethionine synthetase: metK (RSP_3595).
* gamma-Carotene <=> 1'-Hydroxy-gamma-carotene. gamma-Carotene + H2O <=> 1'-Hydroxy-gamma-carotene (R07516, EC 4.2.1.131). Catalysed by carotenoid 1,2-hydratase: crtC.
* 1'-Hydroxy-1',2'-dihydro-beta,psi-caroten-4'-one <=> Thiothece-474. 1'-Hydroxy-1',2'-dihydro-beta,psi-caroten-4'-one + S-Adenosyl-L-methionine <=> Thiothece-474 + S-Adenosyl-L-homocysteine (R12753, EC 2.1.1.210). Catalysed by demethylspheroidene O-methyltransferase: crtF.
* L-Arogenate <=> L-Phenylalanine. L-Arogenate <=> L-Phenylalanine + H2O + CO2 (R00691, EC 4.2.1.51). Catalysed by prephenate dehydratase: pheA.
* L-Glutamate + L-Cysteine => gamma-L-Glutamyl-L-cysteine. ATP + L-Glutamate + L-Cysteine <=> ADP + Orthophosphate + gamma-L-Glutamyl-L-cysteine (R00894, EC 6.3.2.2). Catalysed by glutamate---cysteine ligase: gshA (RSP_1005).
* L-Histidine => Hercynine. L-Histidine + 3 S-Adenosyl-L-methionine + H+ <=> Hercynine + 3 S-Adenosyl-L-homocysteine (R01169, EC 2.1.1.44). Catalysed by L-histidine Nalpha-methyltransferase: RSP_3076.
* trans,trans-Farnesyl diphosphate <=> di-trans,poly-cis-Undecaprenyl diphosphate. trans,trans-Farnesyl diphosphate + 8 Isopentenyl diphosphate <=> di-trans,poly-cis-Undecaprenyl diphosphate + 8 Diphosphate (R06447, EC 2.5.1.31). Catalysed by undecaprenyl diphosphate synthase: uppS (RSP_2707).
* trans,trans-Farnesyl diphosphate <=> all-trans-Octaprenyl diphosphate. trans,trans-Farnesyl diphosphate + 5 Isopentenyl diphosphate <=> all-trans-Octaprenyl diphosphate + 5 Diphosphate (R09248, EC 2.5.1.90). Catalysed by octaprenyl-diphosphate synthase: RSP_0750.
* Acyl-carrier protein + Malonyl-CoA <=> Malonyl-[acyl-carrier protein]. Malonyl-CoA + Acyl-carrier protein <=> CoA + Malonyl-[acyl-carrier protein] (R01626, EC 2.3.1.39). Catalysed by [acyl-carrier-protein] S-malonyltransferase: fabD (RSP_2682).
* Acetyl-CoA <=> Malonyl-CoA. ATP + Acetyl-CoA + HCO3- <=> ADP + Orthophosphate + Malonyl-CoA (R00742, EC 6.4.1.2). Catalysed by acetyl-CoA carboxylase, biotin carboxylase subunit: accC (RSP_0191); acetyl-CoA carboxylase carboxyl transferase subunit alpha: accA (RSP_1772); acetyl-CoA carboxylase carboxyl transferase subunit beta: accD (RSP_0929); acetyl-CoA carboxylase biotin carboxyl carrier protein: accB (RSP_0190).
* Acetaldehyde <=> Acetate. Acetaldehyde + NAD+ + H2O <=> Acetate + NADH + H+ (R00710, EC 1.2.1.3). Catalysed by aldehyde dehydrogenase (NAD+): RSP_1507, RSP_2372, RSP_3740.
* Acetate <=> Acetyl-CoA. ATP + Acetate + CoA <=> AMP + Diphosphate + Acetyl-CoA (R00235, EC 6.2.1.1). Catalysed by acetyl-CoA synthetase: RSP_0579.
* cis-beta-D-Glucosyl-2-hydroxycinnamate <=> cis-2-Hydroxycinnamate. cis-beta-D-Glucosyl-2-hydroxycinnamate + H2O <=> cis-2-Hydroxycinnamate + D-Glucose (R04998, EC 3.2.1.21). Catalysed by beta-glucosidase: RSP_2874.
* Malonyl-CoA <=> Dodecanoyl-[acyl-carrier protein]. Malonyl-CoA + Acetyl-CoA <=> Dodecanoyl-[acyl-carrier protein] (R11671). Catalysed by 3-oxoacyl-[acyl-carrier protein] reductase: RSP_0610, RSP_2371, fabG (RSP_2461), fabG1 (RSP_2538), RSP_3062, RSP_3440; enoyl-[acyl-carrier protein] reductase I: RSP_1256, fabI1 (RSP_2344), fabI (RSP_3176); [acyl-carrier-protein] S-malonyltransferase: fabD.
* L-Aspartate <=> Oxaloacetate. L-Aspartate + 2-Oxoglutarate <=> Oxaloacetate + L-Glutamate (R00355, EC 2.6.1.1). Catalysed by aspartate aminotransferase: aatA, RSP_3439.
* Oxaloacetate <=> Phosphoenolpyruvate. ATP + Oxaloacetate <=> ADP + Phosphoenolpyruvate + CO2 (R00341, EC 4.1.1.49). Catalysed by phosphoenolpyruvate carboxykinase (ATP): pckA (RSP_1680).
* Pyruvate <=> Phosphoenolpyruvate. ATP + Pyruvate <=> ADP + Phosphoenolpyruvate (R00200, EC 2.7.1.40). Catalysed by pyruvate kinase: pykA (RSP_1766), RSP_1848.
* Pyruvate <=> Acetyl-CoA. Pyruvate + CoA + NAD+ <=> Acetyl-CoA + CO2 + NADH + H+ (R00209, EC 1.2.1.104). Catalysed by pyruvate dehydrogenase E1 component subunit alpha: pdhAa (RSP_4047); pyruvate dehydrogenase E1 component subunit beta: pdhAb (RSP_4049); pyruvate dehydrogenase E1 component: RSP_3974; dihydrolipoyl dehydrogenase: RSP_0962, RSP_2968; pyruvate dehydrogenase E2 component (dihydrolipoyllysine-residue acetyltransferase): pdhB (RSP_4050).
* 4-Coumarate <=> 4-Hydroxystyrene. 4-Coumarate <=> 4-Hydroxystyrene + CO2 (R02952, EC 4.1.1.102). Catalysed by flavin prenyltransferase: RSP_0468.
* L-Tyrosine <=> 3-(4-Hydroxyphenyl)pyruvate. L-Tyrosine + 2-Oxoglutarate <=> 3-(4-Hydroxyphenyl)pyruvate + L-Glutamate (R00734, EC 2.6.1.1, 2.6.1.57, 2.6.1.9). Catalysed by aspartate aminotransferase: aatA, RSP_3439; histidinol-phosphate aminotransferase: RSP_1984, RSP_2284; aromatic-amino-acid transaminase: TyrB.
* Geranylgeranyl diphosphate <=> Phytyl diphosphate. Geranylgeranyl diphosphate + 3 H+ + 3 NADPH <=> Phytyl diphosphate + 3 NADP+ (R02063, EC 1.3.1.83). Catalysed by geranylgeranyl diphosphate/geranylgeranyl-bacteriochlorophyllide a reductase: bchP (RSP_0277).
* all-trans-Neurosporene <=> Chloroxanthin. all-trans-Neurosporene + H2O <=> Chloroxanthin (R07532, EC 4.2.1.131). Catalysed by carotenoid 1,2-hydratase: crtC.
* Chloroxanthin <=> 3,4-Dihydrospheroidene. Chloroxanthin + S-Adenosyl-L-methionine <=> 3,4-Dihydrospheroidene + S-Adenosyl-L-homocysteine (R07533, EC 2.1.1.210). Catalysed by demethylspheroidene O-methyltransferase: crtF.
* Chloroxanthin <=> Demethylspheroidene (R07534, EC 1.3.99.27). Catalysed by 1-hydroxycarotenoid 3,4-desaturase: crtD.
* Demethylspheroidene <=> Spheroidene. Demethylspheroidene + S-Adenosyl-L-methionine <=> Spheroidene + S-Adenosyl-L-homocysteine (R07535, EC 2.1.1.210). Catalysed by demethylspheroidene O-methyltransferase: crtF.
* Spheroidene <=> Hydroxyspheroidene. Spheroidene + H2O <=> Hydroxyspheroidene (R07536, EC 4.2.1.131). Catalysed by carotenoid 1,2-hydratase: crtC.
* Hydroxyspheroidene <=> Hydroxyspheroidenone. Hydroxyspheroidene + 2 Oxygen + 4 Reduced ferredoxin + 4 H+ <=> Hydroxyspheroidenone + 3 H2O + 4 Oxidized ferredoxin (R07538, EC 1.14.15.9). Catalysed by spheroidene monooxygenase: crtA (RSP_0272).
* Spheroidene <=> Spheroidenone. Spheroidene + 2 Oxygen + 4 Reduced ferredoxin + 4 H+ <=> Spheroidenone + 3 H2O + 4 Oxidized ferredoxin (R07537, EC 1.14.15.9). Catalysed by spheroidene monooxygenase: crtA.
* Spheroidenone <=> Hydroxyspheroidenone. Spheroidenone + H2O <=> Hydroxyspheroidenone (R07539, EC 4.2.1.131). Catalysed by carotenoid 1,2-hydratase: crtC.
* Dimethylallyl diphosphate <=> tRNA containing 6-isopentenyladenosine. Dimethylallyl diphosphate + tRNA adenine <=> Diphosphate + tRNA containing 6-isopentenyladenosine (R01122, EC 2.5.1.75). Catalysed by tRNA dimethylallyltransferase: miaA (RSP_2704).
* Dimethylallyl diphosphate <=> 1-Hydroxy-2-methyl-2-butenyl 4-diphosphate. Dimethylallyl diphosphate + 2 Oxidized ferredoxin + H2O <=> 1-Hydroxy-2-methyl-2-butenyl 4-diphosphate + 2 Reduced ferredoxin + 2 H+ (R08210, EC 1.17.7.4). Catalysed by 4-hydroxy-3-methylbut-2-en-1-yl diphosphate reductase: LytB.
* Menaquinone <=> Menaquinol. Menaquinone + H+ + NADH <=> Menaquinol + NAD+ (R02964, EC 1.6.5.2). Catalysed by NAD(P)H dehydrogenase (quinone): wrbA (RSP_2335).
* Isochorismate <=> Salicylate. Isochorismate <=> Salicylate + Pyruvate (R06602, EC 4.2.99.21). Catalysed by isochorismate pyruvate lyase: RSP_0662.
* Phylloquinol <=> Phylloquinone. Phylloquinone + NADH + H+ <=> Phylloquinol + NAD+ (R03816, EC 1.6.5.2). Catalysed by NAD(P)H dehydrogenase (quinone): wrbA.
* 2-Oxoglutarate <=> Succinyl-CoA. 2-Oxoglutarate + CoA + NAD+ <=> Succinyl-CoA + CO2 + NADH + H+ (R08549, EC 1.2.1.105). Catalysed by 2-oxoglutarate dehydrogenase E1 component: sucA (RSP_0965); dihydrolipoyl dehydrogenase: RSP_0962, RSP_2968; 2-oxoglutarate dehydrogenase E2 component (dihydrolipoamide succinyltransferase): sucB (RSP_0964).
* L-Glutamate <=> 2-Oxoglutarate. 2 L-Glutamate + NADP+ <=> L-Glutamine + 2-Oxoglutarate + NADPH + H+ (R00114, EC 1.4.1.13). Catalysed by glutamate synthase (NADPH) large chain: gltB (RSP_1146); glutamate synthase (NADPH) small chain: gltD (RSP_1149).
* L-Glutamate <=> L-Glutamyl 5-phosphate. ATP + L-Glutamate <=> ADP + L-Glutamyl 5-phosphate (R00239, EC 2.7.2.11). Catalysed by glutamate 5-kinase: proB1 (RSP_3823).
* L-Glutamate <=> N-Acetyl-L-glutamate. Acetyl-CoA + L-Glutamate <=> CoA + N-Acetyl-L-glutamate (R00259, EC 2.3.1.1). Catalysed by glutamate N-acetyltransferase / amino-acid N-acetyltransferase: argJ (RSP_1167).
* N-Acetyl-L-glutamate <=> N-Acetyl-L-glutamate 5-phosphate. ATP + N-Acetyl-L-glutamate <=> ADP + N-Acetyl-L-glutamate 5-phosphate (R02649, EC 2.7.2.8). Catalysed by acetylglutamate kinase: argB (RSP_1068).
* Uroporphyrinogen I <=> Coproporphyrinogen I. Uroporphyrinogen I <=> Coproporphyrinogen I + 4 CO2 (R04972, EC 4.1.1.37). Catalysed by uroporphyrinogen decarboxylase: hemE.
* Protoporphyrin <=> Magnesium protoporphyrin. ATP + Protoporphyrin + Magnesium cation + H2O <=> ADP + Orthophosphate + Magnesium protoporphyrin + 2 H+ (R03877, EC 6.6.1.1). Catalysed by magnesium chelatase subunit H: bchH (RSP_0287); magnesium chelatase subunit D: bchD (RSP_0274); magnesium chelatase subunit I: bchI (RSP_0273).
* Magnesium protoporphyrin <=> Magnesium protoporphyrin monomethyl ester. S-Adenosyl-L-methionine + Magnesium protoporphyrin <=> S-Adenosyl-L-homocysteine + Magnesium protoporphyrin monomethyl ester (R04237, EC 2.1.1.11). Catalysed by magnesium-protoporphyrin O-methyltransferase: bchM (RSP_0289).
* Magnesium protoporphyrin monomethyl ester <=> 13(1)-Hydroxy-magnesium-protoporphyrin IX 13-monomethyl ester. Magnesium protoporphyrin monomethyl ester + NADPH + H+ + Oxygen <=> 13(1)-Hydroxy-magnesium-protoporphyrin IX 13-monomethyl ester + NADP+ + H2O (R06265, EC 1.14.13.81). Catalysed by magnesium-protoporphyrin IX monomethyl ester (oxidative) cyclase: RSP_0294.
* 13(1)-Hydroxy-magnesium-protoporphyrin IX 13-monomethyl ester <=> 13(1)-Oxo-magnesium-protoporphyrin IX 13-monomethyl ester. 13(1)-Hydroxy-magnesium-protoporphyrin IX 13-monomethyl ester + NADPH + H+ + Oxygen <=> 13(1)-Oxo-magnesium-protoporphyrin IX 13-monomethyl ester + NADP+ + 2 H2O (R06266, EC 1.14.13.81). Catalysed by magnesium-protoporphyrin IX monomethyl ester (oxidative) cyclase: RSP_0294.
* 13(1)-Oxo-magnesium-protoporphyrin IX 13-monomethyl ester <=> Divinylprotochlorophyllide. 13(1)-Oxo-magnesium-protoporphyrin IX 13-monomethyl ester + NADPH + H+ + Oxygen <=> Divinylprotochlorophyllide + NADP+ + 2 H2O (R06267, EC 1.14.13.81). Catalysed by magnesium-protoporphyrin IX monomethyl ester (oxidative) cyclase: RSP_0294.
* 13(1)-Oxo-magnesium-protoporphyrin IX 13-monomethyl ester <=> Divinylprotochlorophyllide. 13(1)-Oxo-magnesium-protoporphyrin IX 13-monomethyl ester + S-Adenosyl-L-methionine <=> Divinylprotochlorophyllide + 5'-Deoxyadenosine + L-Methionine (R06270, EC 1.21.98.3). Catalysed by anaerobic magnesium-protoporphyrin IX monomethyl ester cyclase: bchE (RSP_0281).
* 13(1)-Hydroxy-magnesium-protoporphyrin IX 13-monomethyl ester <=> 13(1)-Oxo-magnesium-protoporphyrin IX 13-monomethyl ester. 13(1)-Hydroxy-magnesium-protoporphyrin IX 13-monomethyl ester + S-Adenosyl-L-methionine <=> 13(1)-Oxo-magnesium-protoporphyrin IX 13-monomethyl ester + 5'-Deoxyadenosine + L-Methionine (R06269, EC 1.21.98.3). Catalysed by anaerobic magnesium-protoporphyrin IX monomethyl ester cyclase: bchE.
* Magnesium protoporphyrin monomethyl ester <=> 13(1)-Hydroxy-magnesium-protoporphyrin IX 13-monomethyl ester. Magnesium protoporphyrin monomethyl ester + S-Adenosyl-L-methionine + H2O <=> 13(1)-Hydroxy-magnesium-protoporphyrin IX 13-monomethyl ester + 5'-Deoxyadenosine + L-Methionine (R06268, EC 1.21.98.3). Catalysed by anaerobic magnesium-protoporphyrin IX monomethyl ester cyclase: bchE.
* Heme <=> Heme O. Heme + H2O + trans,trans-Farnesyl diphosphate <=> Heme O + Diphosphate (R07411, EC 2.5.1.141). Catalysed by heme o synthase: cox10 (RSP_1827).
* Heme O <=> Heme A. Heme O + H2O + 2 Acceptor <=> Heme A + 2 Reduced acceptor (R07412, EC 1.17.99.9). Catalysed by heme a synthase: cox15 (RSP_3831).
* Heme <=> Biliverdin-IX-delta. Heme + 3 Reduced acceptor + 3 Oxygen <=> Biliverdin-IX-delta + CO + Fe2+ + 3 Acceptor + 3 H2O (R11816, EC 1.14.99.58). Catalysed by heme oxygenase (biliverdin-IX-beta and delta-forming): RSP_0581.
* 3-Phospho-D-glycerate <=> 3-Phospho-D-glyceroyl phosphate. ATP + 3-Phospho-D-glycerate <=> ADP + 3-Phospho-D-glyceroyl phosphate (R01512, EC 2.7.2.3). Catalysed by phosphoglycerate kinase: pgk (RSP_4044).
* 3-Phospho-D-glycerate <=> 3-Phosphonooxypyruvate. 3-Phospho-D-glycerate + NAD+ <=> 3-Phosphonooxypyruvate + NADH + H+ (R01513, EC 1.1.1.95). Catalysed by D-3-phosphoglycerate dehydrogenase / 2-oxoglutarate reductase: RSP_1352, serA (RSP_3407), RSP_3447.
* L-Serine <=> Pyruvate. L-Serine <=> Pyruvate + Ammonia (R00220, EC 4.3.1.17, 4.3.1.19). Catalysed by L-serine dehydratase: sda (RSP_0361); threonine dehydratase: RSP_2252.
* L-Serine <=> O-Phospho-L-serine. O-Phospho-L-serine + H2O <=> L-Serine + Orthophosphate (R00582, EC 3.1.3.3). Catalysed by phosphoserine phosphatase: serB (RSP_1350).
* O-Phospho-L-serine <=> 3-Phosphonooxypyruvate. O-Phospho-L-serine + 2-Oxoglutarate <=> 3-Phosphonooxypyruvate + L-Glutamate (R04173, EC 2.6.1.52). Catalysed by phosphoserine aminotransferase: serC (RSP_1351).
* L-Cystathionine <=> L-Homocysteine. L-Cystathionine + H2O <=> L-Homocysteine + Ammonia + Pyruvate (R01286, EC 4.4.1.13). Catalysed by cysteine-S-conjugate beta-lyase: patB (RSP_0871).
* L-Homocysteine <=> L-Methionine. 5-Methyltetrahydrofolate + L-Homocysteine <=> Tetrahydrofolate + L-Methionine (R00946, EC 2.1.1.13). Catalysed by 5-methyltetrahydrofolate--homocysteine methyltransferase: RSP_2124, RSP_2768, RSP_3346, RSP_3347.
* 2-(2'-Methylthio)ethylmalic acid <=> 3-(2'-Methylthio)ethylmalic acid (R08620, EC 4.2.1.170). Catalysed by 3-isopropylmalate/(R)-2-methylmalate dehydratase large subunit: leuC.
* 2-Oxo-5-methylthiopentanoic acid <=> Homomethionine. 2-Oxo-5-methylthiopentanoic acid + L-Amino acid <=> Homomethionine + 2-Oxo acid (R08622, EC 2.6.1.-). Catalysed by branched-chain amino acid aminotransferase: ilvE1, ilvE2, ilvE.
* D-Glycerate <=> 2-Phospho-D-glycerate. D-Glycerate + ATP <=> 2-Phospho-D-glycerate + ADP (R08572, EC 2.7.1.165). Catalysed by glycerate 2-kinase: RSP_3071.
* 2-Phospho-D-glycerate <=> Phosphoenolpyruvate. 2-Phospho-D-glycerate <=> Phosphoenolpyruvate + H2O (R00658, EC 4.2.1.11). Catalysed by enolase 1/2/3: eno (RSP_2491).
* 2-Phospho-D-glycerate <=> 3-Phospho-D-glycerate (R01518, EC 5.4.2.12). Catalysed by 2,3-bisphosphoglycerate-independent phosphoglycerate mutase: gpmI (RSP_0934).
* Ammonia <=> L-Glutamine. L-Glutamine + H2O <=> L-Glutamate + Ammonia (R00256, EC 3.5.1.2, 6.3.5.5). Catalysed by carbamoyl-phosphate synthase large subunit: carB; carbamoyl-phosphate synthase small subunit: carA; phosphoribosylformylglycinamidine synthase subunit PurQ / glutaminase: purQ (RSP_2128).
* L-Proline <=> (S)-1-Pyrroline-5-carboxylate. L-Proline + NAD+ <=> (S)-1-Pyrroline-5-carboxylate + NADH + H+ (R01248, EC 1.5.1.2). Catalysed by pyrroline-5-carboxylate reductase: proC (RSP_3364).
* L-Proline <=> (S)-1-Pyrroline-5-carboxylate. L-Proline + NADP+ <=> (S)-1-Pyrroline-5-carboxylate + NADPH + H+ (R01251, EC 1.5.1.2). Catalysed by pyrroline-5-carboxylate reductase: proC.
* L-Proline <=> (S)-1-Pyrroline-5-carboxylate. L-Proline + Quinone <=> (S)-1-Pyrroline-5-carboxylate + Hydroquinone (R01253, EC 1.5.5.2). Catalysed by RHH-type transcriptional regulator, proline utilization regulon repressor / proline dehydrogenase / delta 1-pyrroline-5-carboxylate dehydrogenase: putA (RSP_2166).
* ATP + Glycerol <=> ADP + sn-Glycerol 3-phosphate (R00847, EC 2.7.1.30). Catalysed by glycerol kinase: glpK (RSP_2662).
* Links D-Glyceraldehyde and D-Glycerate. D-Glyceraldehyde + NAD+ + H2O <=> D-Glycerate + NADH + H+ (R01752, EC 1.2.1.3). Catalysed by aldehyde dehydrogenase (NAD+): RSP_1507, RSP_2372, RSP_3740.
* CDP-diacylglycerol <=> Phosphatidylserine. CDP-diacylglycerol + L-Serine <=> CMP + Phosphatidylserine (R01800, EC 2.7.8.8). Catalysed by CDP-diacylglycerol---serine O-phosphatidyltransferase: pssA (RSP_0720).
* Phosphatidylserine <=> Phosphatidylethanolamine. Phosphatidylserine <=> Phosphatidylethanolamine + CO2 (R02055, EC 4.1.1.65). Catalysed by phosphatidylserine decarboxylase: RSP_0719.
* Phosphatidylethanolamine <=> Phosphatidate. Phosphatidylethanolamine + H2O <=> Ethanolamine + Phosphatidate (R02051, EC 3.1.4.4). Catalysed by phospholipase D1/2: RSP_0113.
* Phosphatidate <=> CDP-diacylglycerol. CTP + Phosphatidate <=> Diphosphate + CDP-diacylglycerol (R01799, EC 2.7.7.41). Catalysed by phosphatidate cytidylyltransferase: cdsA (RSP_2708).
* CDP-diacylglycerol <=> Phosphatidylcholine. CDP-diacylglycerol + Choline <=> CMP + Phosphatidylcholine (R05794, EC 2.7.8.24). Catalysed by phosphatidylcholine synthase: RSP_0565.
* Phosphatidylcholine <=> Phosphatidate. Phosphatidylcholine + H2O <=> Phosphatidate + Choline (R01310, EC 3.1.4.4). Catalysed by phospholipase D1/2: RSP_0113.
* Phosphatidate <=> 1-Acyl-sn-glycerol 3-phosphate. Phosphatidate + CoA <=> 1-Acyl-sn-glycerol 3-phosphate + Acyl-CoA (R02241, EC 2.3.1.51). Catalysed by 1-acyl-sn-glycerol-3-phosphate acyltransferase: RSP_0735.
* 1,2-Diacyl-sn-glycerol <=> Phosphatidate. ATP + 1,2-Diacyl-sn-glycerol <=> ADP + Phosphatidate (R02240, EC 2.7.1.107). Catalysed by diacylglycerol kinase (ATP): dgkA (RSP_3087).
* Phosphatidylethanolamine <=> Phosphatidyl-N-methylethanolamine. S-Adenosyl-L-methionine + Phosphatidylethanolamine <=> S-Adenosyl-L-homocysteine + Phosphatidyl-N-methylethanolamine (R02056, EC 2.1.1.17). Catalysed by phosphatidylethanolamine/phosphatidyl-N-methylethanolamine N-methyltransferase: PmtA (RSP_0721).
* Phosphatidyl-N-methylethanolamine <=> Phosphatidyl-N-dimethylethanolamine. S-Adenosyl-L-methionine + Phosphatidyl-N-methylethanolamine <=> S-Adenosyl-L-homocysteine + Phosphatidyl-N-dimethylethanolamine (R03424, EC 2.1.1.71). Catalysed by phosphatidylethanolamine/phosphatidyl-N-methylethanolamine N-methyltransferase: PmtA.
* Phosphatidyl-N-dimethylethanolamine <=> Phosphatidylcholine. S-Adenosyl-L-methionine + Phosphatidyl-N-dimethylethanolamine <=> S-Adenosyl-L-homocysteine + Phosphatidylcholine (R01320, EC 2.1.1.71). Catalysed by phosphatidylethanolamine/phosphatidyl-N-methylethanolamine N-methyltransferase: PmtA.
* ADP <=> ATP. ATP + NDP <=> ADP + Nucleoside triphosphate (R00331, EC 2.7.4.6). Catalysed by nucleoside-diphosphate kinase: ndk (RSP_2894).
* L-Glutamate 5-semialdehyde <=> L-Glutamyl 5-phosphate. L-Glutamate 5-semialdehyde + Orthophosphate + NADP+ <=> L-Glutamyl 5-phosphate + NADPH + H+ (R03313, EC 1.2.1.41). Catalysed by glutamate-5-semialdehyde dehydrogenase: proA (RSP_3824).
